AGORA2 Salmonella enterica subsp enterica serovar Enteritidis str 648902 6 8: Lipopolysaccharide biosynthesis
Organism: Salmonella enterica subsp enterica serovar Enteritidis str 648902 6 8
30 reactions and 33 genes.

1. 3-deoxy-D-manno-octulosonic-acid 8-phosphate synthease, reversible (KDOPSr), EC 2.5.1.55
   D-Arabinose 5-phosphate + Water + Phosphoenolpyruvate ⇌ 3-Deoxy-D-manno-octulosonate 8-phosphate + hydrogenphosphate  (cytosol)
   Genes: SEEE0268_RS28670

2. 3-deoxy-manno-octulosonate-8-phosphatase (KDOPP), EC 3.1.3.45
   Water + 3-Deoxy-D-manno-octulosonate 8-phosphate → 3-Deoxy-D-manno-2-octulosonate + hydrogenphosphate  (cytosol)
   Genes: WP_000030032.1 or SEEE0268_RS35610

3. 3-deoxy-manno-octulosonate cytidylyltransferase (KDOCT2), EC 2.7.7.38
   CTP + 3-Deoxy-D-manno-2-octulosonate → CMP-3-deoxy-D-manno-octulosonate + Diphosphate  (cytosol)
   Genes: (WP_000011576.1 or SEEE0268_RS27080) or (WP_000922422.1 or SEEE0268_RS35280)

4. 3-deoxy-D-manno-octulosonic acid transferase (CDOSKT), EC 2.4.99.13
   CMP-3-deoxy-D-manno-octulosonate + KDO-lipid IV(A) ⇌ CMP + proton + KDO(2)-lipid IV(A)  (cytosol)

5. Endotoxin Synthesis (lauroyl transferase) (EDTXS1), EC 2.3.1.-
   Dodecanoyl-ACP (n-C12:0ACP) + KDO(2)-lipid IV(A) → acyl carrier protein + KDO(2)-lipid IV(A) with laurate  (cytosol)
   Genes: SEEE0268_RS29345 or WP_000163977.1 or SEEE0268_RS27250 or SEEE0268_RS30350

6. Endotoxin Synthesis (myristoyl transferase) (EDTXS2), EC 2.3.1.-
   KDO(2)-lipid IV(A) with laurate + Myristoyl-ACP (n-C14:0ACP) → acyl carrier protein + KDO(2)-lipid (A)  (cytosol)
   Genes: WP_044152403.1

7. heptosyltransferase I (LPS core synthesis) (HEPT1), EC 2.4.1.-
   ADP-L-glycero-D-manno-heptose + KDO(2)-lipid (A) → ADP + proton + heptosyl-kdo2-lipidA  (cytosol)
   Genes: SEEE0268_RS38360

8. heptosyltransferase II (LPS core synthesis) (HEPT2), EC 2.4.1.-
   ADP-L-glycero-D-manno-heptose + heptosyl-kdo2-lipidA → ADP + proton + heptosyl-heptosyl-kdo2-lipidA  (cytosol)
   Genes: SEEE0268_RS38365

9. LPS heptose kinase I (LPS core synthesis) (HEPK1), EC 2.7.1.166
   ATP + heptosyl-heptosyl-kdo2-lipidA → ADP + proton + phospho-heptosyl-heptosyl-kdo2-lipidA  (cytosol)
   Genes: SEEE0268_RS38315

10. heptosyltransferase III (LPS core synthesis) (HEPT3), EC 2.4.1.-
   ADP-L-glycero-D-manno-heptose + phospho-heptosyl-heptosyl-kdo2-lipidA → ADP + proton + heptosyl-phospho-heptosyl-heptosyl-kdo2-lipidA  (cytosol)
   Genes: SEEE0268_RS38305

11. LPS heptose kinase II (LPS core synthesis) (HEPK2), EC 2.7.1.167
   ATP + heptosyl-phospho-heptosyl-heptosyl-kdo2-lipidA → ADP + proton + phospho-heptosyl-phospho-heptosyl-heptosyl-kdo2-lipidA  (cytosol)
   Genes: SEEE0268_RS38340

12. 3-deoxy-D-manno-octulosonic acid transferase III (LPS core biosynthesis) (MOAT3C), EC 2.4.99.12
   CMP-3-deoxy-D-manno-octulosonate + phospho-heptosyl-phospho-heptosyl-heptosyl-kdo2-lipidA → CMP + proton + kdo-phospho-heptosyl-phospho-heptosyl-heptosyl-kdo2-lipidA  (cytosol)
   Genes: SEEE0268_RS38345

13. rhamnosyltransferase I (LPS core biosynthesis) (RHAT1), EC 2.4.1.-
   dTDP-L-rhamnose + kdo-phospho-heptosyl-phospho-heptosyl-heptosyl-kdo2-lipidA → dTDP + proton + inner core oligosaccharide lipid A (E coli)  (cytosol)

14. glucosyltransferase I (LPS core synthesis) (GLCTR1), EC 2.4.1.-
   inner core oligosaccharide lipid A (E coli) + UDPglucose → glucosyl-inner core oligosaccharide lipid A + proton + UDP  (cytosol)
   Genes: SEEE0268_RS38310

15. galactosyltransferase I (LPS core synthesis) (GALT1), EC 2.4.1.-
   glucosyl-inner core oligosaccharide lipid A + UDPglucose → galactosyl-glucosyl-inner core oligosaccharide lipid A + proton + UDP  (cytosol)
   Genes: SEEE0268_RS38325

16. glucosyltransferase II (LPS core synthesis) (GLCTR2), EC 2.4.1.-
   galactosyl-glucosyl-inner core oligosaccharide lipid A + UDPglucose → glucosyl-galactosyl-glucosyl-inner core oligosaccharide lipid A + proton + UDP  (cytosol)

17. glucosyltransferase III (LPS core synthesis) (GLCTR3), EC 2.4.1.-
   glucosyl-galactosyl-glucosyl-inner core oligosaccharide lipid A + UDPglucose → glucosyl-glucosyl-galactosyl-glucosyl-inner core oligosaccharide lipid A + proton + UDP  (cytosol)

18. heptosyltransferase IV (LPS core synthesis) (HEPT4), EC 2.4.1.56
   ADP-L-glycero-D-manno-heptose + glucosyl-glucosyl-galactosyl-glucosyl-inner core oligosaccharide lipid A → ADP + core oligosaccharide lipid A + proton  (cytosol)
   Genes: SEEE0268_RS38350

19. 3-deoxy-D-manno-octulosonic acid transferase (MOAT), EC 2.4.99.12
   CMP-3-deoxy-D-manno-octulosonate + 2,3,23-Tetrakis(beta-hydroxymyristoyl)-D-glucosaminyl-1,6-beta-D-glucosamine 1,4-bisphosphate → CMP + proton + KDO-lipid IV(A)  (cytosol)

20. sedoheptulose 7-phosphate isomerase (reversible) (S7PIr), EC 5.3.1.-
   Sedoheptulose 7-phosphate ⇌ D-Glycero-D-manno-heptose 7-phosphate  (cytosol)

21. D-glycero-D-manno-heptose 7-phosphate kinase (GMHEPK), EC 2.7.1.167, 2.7.7.70
   ATP + D-Glycero-D-manno-heptose 7-phosphate → ADP + D-Glycero-D-manno-heptose 1,7-bisphosphate + proton  (cytosol)

22. D-glycero-D-manno-heptose 1,7-bisphosphate phosphatase (GMHEPPA), EC 3.1.3.82, 3.1.3.83
   D-Glycero-D-manno-heptose 1,7-bisphosphate + Water → D-Glycero-D-manno-heptose 1-phosphate + hydrogenphosphate  (cytosol)
   Genes: SEEE0268_RS35395

23. D-glycero-D-manno-hepose 1-phosphate adenyltransferase (GMHEPAT), EC 2.7.1.167, 2.7.7.70
   ATP + D-Glycero-D-manno-heptose 1-phosphate + proton → ADP-D-glycero-D-manno-heptose + Diphosphate  (cytosol)

24. ADP-D-glycero-D-manno-heptose epimerase (AGMHE), EC 5.1.3.20
   ADP-D-glycero-D-manno-heptose → ADP-L-glycero-D-manno-heptose  (cytosol)
   Genes: SEEE0268_RS38370 or WP_000525764.1

25. dTDP-4-dehydrorhamnose reductase, reversible (TDPDRRr), EC 1.1.1.133
   dTDP-4-dehydro-6-deoxy-L-mannose(2-) + proton + Nicotinamide adenine dinucleotide phosphate - reduced ⇌ dTDP-L-rhamnose + Nicotinamide adenine dinucleotide phosphate  (cytosol)
   Genes: SEEE0268_RS26295 or SEEE0268_RS26295

26. UDP-3-O-acetylglucosamine deacetylase (UHGADA), EC 3.5.1.108
   Water + UDP-3-O-(3-hydroxytetradecanoyl)-N-acetylglucosamine → Acetate + UDP-3-O-(3-hydroxytetradecanoyl)-D-glucosamine  (cytosol)
   Genes: SEEE0268_RS34825 or WP_000595487.1

27. UDP-3-O-(3-hydroxymyristoyl)glucosamine acyltransferase (U23GAAT), EC 2.3.1.191
   (R)-3-Hydroxytetradecanoyl-[acyl-carrier protein] + UDP-3-O-(3-hydroxytetradecanoyl)-D-glucosamine → acyl carrier protein + proton + UDP-2,3-bis(3-hydroxytetradecanoyl)glucosamine  (cytosol)
   Genes: SEEE0268_RS35300

28. Lipid A disaccaride synthase (LPADSS), EC 2.4.1.182
   2,3-Bis(3-hydroxytetradecanoyl)-beta-D-glucosaminyl 1-phosphate + UDP-2,3-bis(3-hydroxytetradecanoyl)glucosamine → proton + Lipid A Disaccharide + UDP  (cytosol)
   Genes: SEEE0268_RS35315 or WP_000741216.1

29. Tetraacyldisaccharide 4kinase (TDSK), EC 2.7.1.130
   ATP + Lipid A Disaccharide → ADP + proton + 2,3,23-Tetrakis(beta-hydroxymyristoyl)-D-glucosaminyl-1,6-beta-D-glucosamine 1,4-bisphosphate  (cytosol)
   Genes: WP_000561676.1 or SEEE0268_RS27065

30. UDP-sugar hydrolase (USHD), EC 3.6.1.45
   Water + UDP-2,3-bis(3-hydroxytetradecanoyl)glucosamine → 2 proton + 2,3-Bis(3-hydroxytetradecanoyl)-beta-D-glucosaminyl 1-phosphate + UMP  (cytosol)
   Genes: SEEE0268_RS32210

Genes: SEEE0268_RS38370, WP_000525764.1, SEEE0268_RS29345, WP_000163977.1, SEEE0268_RS27250, SEEE0268_RS30350, WP_044152403.1, SEEE0268_RS38325, SEEE0268_RS38310, SEEE0268_RS35395, SEEE0268_RS38315, SEEE0268_RS38340, SEEE0268_RS38360, SEEE0268_RS38365, SEEE0268_RS38305, SEEE0268_RS38350, WP_000011576.1, SEEE0268_RS27080, WP_000922422.1, SEEE0268_RS35280, WP_000030032.1, SEEE0268_RS35610, SEEE0268_RS28670, SEEE0268_RS35315, WP_000741216.1, SEEE0268_RS38345, SEEE0268_RS26295, WP_000561676.1, SEEE0268_RS27065, SEEE0268_RS35300, SEEE0268_RS34825, WP_000595487.1, SEEE0268_RS32210